1263761.3 (emmamglass/Bacterial_Pathogens_GENRE_Database): Starch and sucrose metabolism
Organism: Mycoplasmoides pneumoniae 39443
3 reactions and 2 genes.
The model file names no subsystems; reactions are grouped by the subsystem or pathway that their identifiers have in BiGG, VMH, KEGG or MetaCyc, so a group may be only a fragment of its pathway.
Identifiers like hol:HORIV_58920 are KEGG genes, often of other species, which seem to stand in for this genome's matching genes.

1. D-xylose xylohydrolase (rxn15194_c), EC 3.2.1.37
   H2O -> beta-D-Xylose  (cytosol)
   Genes: hol:HORIV_58920

2. Protein-N(pai)-phosphohistidine:sugar N(pai)-phosphotransferase (rxn15449_c), EC 2.7.1.69
   Maltose + Protein N-pros-phosphohistidine <-> maltose-6-phosphate + Protein histidine  (cytosol)
   Genes: sply:Q5A_010075

3. 1,4-Alpha-D-Glucan:1,4-Alpha-D-Glucan 6-Alpha-D-(1,4-Alpha-D-Glucano)-Transferase (rxn06095_c), EC 2.4.1.18
   Amylose <-> Starch  (cytosol)

Genes: hol:HORIV_58920, sply:Q5A_010075